Fatty acid metabolism - Theileria orientalis
KEGG pathway tot01212
Organism: Theileria orientalis (Eukaryotes > Protists > Alveolates > Apicomplexans)
Genes are placed on KEGG's reference pathway by orthology. The organism may not use every step.
Class: Pathway map

Reactions
* Hexadecanoic acid => Palmitoyl-CoA. ATP + Hexadecanoic acid + CoA <=> AMP + Palmitoyl-CoA + Diphosphate (R01280, EC 6.2.1.3). Catalysed by long-chain-fatty-acid---CoA ligase: TOT_010000488, TOT_010001210, TOT_020000093.
* (2E)-Octadecenoyl-CoA => Stearoyl-CoA. (2E)-Octadecenoyl-CoA + NADPH + H+ <=> Stearoyl-CoA + NADP+ (R07761, EC 1.3.1.93). Catalysed by very-long-chain enoyl-CoA reductase: TOT_030000211.

Modules complete in this genome
* beta-Oxidation, acyl-CoA synthesis (M00086)
